One subsystem of Generic genome-scale metabolic model of Homo sapiens (QuantitativeBiology/ai-hackathon-humangem), a genome-scale metabolic model of Homo sapiens: 4018 reactions and 538 genes (part 6 of 24).

689. transport of phenylalanine and tyrosine (cytosol to extracellular)
   Na+ [extracellular] + phenylalanine [cytosol] + tyrosine [extracellular] → Na+ [cytosol] + phenylalanine [extracellular] + tyrosine [cytosol]
   Evidence: PMID 14770309, 14770310
   MetaNetX MNXR105710

690. transport of phenylalanine and proline (cytosol to extracellular)
   Na+ [extracellular] + phenylalanine [extracellular] + proline [cytosol] → Na+ [cytosol] + phenylalanine [cytosol] + proline [extracellular]
   Evidence: PMID 14770309, 14770310
   MetaNetX MNXR105698

691. transport of phenylalanine and threonine (cytosol to extracellular)
   Na+ [extracellular] + phenylalanine [cytosol] + threonine [extracellular] → Na+ [cytosol] + phenylalanine [extracellular] + threonine [cytosol]
   Genes: SLC7A6
   Evidence: PMID 14770309, 14770310
   MetaNetX MNXR105787

692. transport of phenylalanine and valine (cytosol to extracellular)
   Na+ [extracellular] + phenylalanine [extracellular] + valine [cytosol] → Na+ [cytosol] + phenylalanine [cytosol] + valine [extracellular]
   Evidence: PMID 14770309, 14770310
   MetaNetX MNXR105700

693. transport of lysine and phenylalanine (cytosol to extracellular)
   lysine [extracellular] + phenylalanine [cytosol] → lysine [cytosol] + phenylalanine [extracellular]
   Genes: SLC7A9 and SLC7A6 and SLC3A1
   Evidence: PMID 14770309, 14770310
   MetaNetX MNXR105909

694. transport of lysine and serine (cytosol to extracellular)
   lysine [cytosol] + Na+ [extracellular] + serine [extracellular] → lysine [extracellular] + Na+ [cytosol] + serine [cytosol]
   Genes: SLC7A6 or SLC3A1 or SLC7A7
   Evidence: PMID 14770309, 14770310
   MetaNetX MNXR104345

695. transport of lysine and serine (cytosol to extracellular)
   lysine [extracellular] + serine [cytosol] → lysine [cytosol] + serine [extracellular]
   Genes: SLC7A9 and SLC7A6 and SLC3A1
   Evidence: PMID 14770309, 14770310
   MetaNetX MNXR105906

696. transport of lysine and methionine (cytosol to extracellular)
   lysine [cytosol] + methionine [extracellular] + Na+ [extracellular] → lysine [extracellular] + methionine [cytosol] + Na+ [cytosol]
   Genes: SLC7A6
   Evidence: PMID 14770309, 14770310
   MetaNetX MNXR105843

697. transport of lysine and methionine (cytosol to extracellular)
   lysine [extracellular] + methionine [cytosol] → lysine [cytosol] + methionine [extracellular]
   Genes: SLC7A9 and SLC7A6 and SLC3A1
   Evidence: PMID 14770309, 14770310
   MetaNetX MNXR105907

698. transport of lysine and tryptophan (cytosol to extracellular)
   lysine [cytosol] + Na+ [extracellular] + tryptophan [extracellular] → lysine [extracellular] + Na+ [cytosol] + tryptophan [cytosol]
   Genes: SLC7A6
   Evidence: PMID 14770309, 14770310
   MetaNetX MNXR105848

699. transport of lysine and tryptophan (cytosol to extracellular)
   lysine [extracellular] + tryptophan [cytosol] → lysine [cytosol] + tryptophan [extracellular]
   Genes: SLC7A9 and SLC7A6 and SLC3A1
   Evidence: PMID 14770309, 14770310
   MetaNetX MNXR105908

700. transport of lysine and phenylalanine (cytosol to extracellular)
   lysine [cytosol] + Na+ [extracellular] + phenylalanine [extracellular] → lysine [extracellular] + Na+ [cytosol] + phenylalanine [cytosol]
   Genes: SLC7A6
   Evidence: PMID 14770309, 14770310
   MetaNetX MNXR105853

701. transport of lysine and tyrosine (cytosol to extracellular)
   lysine [extracellular] + tyrosine [cytosol] → lysine [cytosol] + tyrosine [extracellular]
   Genes: SLC7A9 and SLC7A6 and SLC3A1
   Evidence: PMID 14770309, 14770310
   MetaNetX MNXR105910

702. transport of lysine and tyrosine (cytosol to extracellular)
   lysine [cytosol] + Na+ [extracellular] + tyrosine [extracellular] → lysine [extracellular] + Na+ [cytosol] + tyrosine [cytosol]
   Genes: SLC7A6
   Evidence: PMID 14770309, 14770310
   MetaNetX MNXR105858

703. transport of lysine and proline (cytosol to extracellular)
   lysine [extracellular] + proline [cytosol] → lysine [cytosol] + proline [extracellular]
   Genes: SLC7A9 and SLC7A6 and SLC3A1
   Evidence: PMID 14770309, 14770310
   MetaNetX MNXR105913

704. transport of lysine and proline (cytosol to extracellular)
   lysine [cytosol] + Na+ [extracellular] + proline [extracellular] → lysine [extracellular] + Na+ [cytosol] + proline [cytosol]
   Genes: SLC7A6
   Evidence: PMID 14770309, 14770310
   MetaNetX MNXR105873

705. transport of lysine and valine (cytosol to extracellular)
   lysine [extracellular] + valine [cytosol] → lysine [cytosol] + valine [extracellular]
   Genes: SLC7A9 and SLC7A6 and SLC3A1
   Evidence: PMID 14770309, 14770310
   MetaNetX MNXR105915

706. transport of lysine and valine (cytosol to extracellular)
   lysine [cytosol] + Na+ [extracellular] + valine [extracellular] → lysine [extracellular] + Na+ [cytosol] + valine [cytosol]
   Genes: SLC7A6
   Evidence: PMID 14770309, 14770310
   MetaNetX MNXR105883

707. transport of lysine and threonine (cytosol to extracellular)
   lysine [extracellular] + threonine [cytosol] → lysine [cytosol] + threonine [extracellular]
   Genes: SLC7A9 and SLC7A6 and SLC3A1
   Evidence: PMID 14770309, 14770310
   MetaNetX MNXR105916

708. transport of lysine and threonine (cytosol to extracellular)
   lysine [cytosol] + Na+ [extracellular] + threonine [extracellular] → lysine [extracellular] + Na+ [cytosol] + threonine [cytosol]
   Genes: SLC7A6
   Evidence: PMID 14770309, 14770310
   MetaNetX MNXR105888

709. transport of homoserine and lysine (cytosol to extracellular)
   homoserine [cytosol] + lysine [extracellular] → homoserine [extracellular] + lysine [cytosol]
   Genes: SLC7A9 and SLC7A6 and SLC3A1
   Evidence: PMID 14770309, 14770310
   MetaNetX MNXR105917

710. transport of lysine and ornithine (cytosol to mitochondria)
   H+ [inner mitochondria] + lysine [cytosol] + ornithine [mitochondria] → H+ [mitochondria] + lysine [mitochondria] + ornithine [cytosol]
   Genes: SLC25A15 or SLC25A2
   Evidence: PMID 14598172
   MetaNetX MNXR106282

711. transport of lysine and ornithine (cytosol to mitochondria)
   H+ [inner mitochondria] + lysine [mitochondria] + ornithine [cytosol] → H+ [mitochondria] + lysine [cytosol] + ornithine [mitochondria]
   Genes: SLC25A15 or SLC25A2
   Evidence: PMID 14598172
   MetaNetX MNXR106276

712. transport of histidine and lysine (cytosol to mitochondria)
   H+ [inner mitochondria] + histidine [mitochondria] + lysine [cytosol] → H+ [mitochondria] + histidine [cytosol] + lysine [mitochondria]
   Genes: SLC25A2
   Evidence: PMID 14598172
   MetaNetX MNXR106285

713. transport of histidine and lysine (cytosol to mitochondria)
   H+ [cytosol] + histidine [cytosol] + lysine [mitochondria] → H+ [mitochondria] + histidine [mitochondria] + lysine [cytosol]
   Genes: SLC25A2
   Evidence: PMID 14598172
   MetaNetX MNXR106277

714. transport of histidine and ornithine (cytosol to mitochondria)
   H+ [inner mitochondria] + histidine [mitochondria] + ornithine [cytosol] → H+ [mitochondria] + histidine [cytosol] + ornithine [mitochondria]
   Genes: SLC25A2
   Evidence: PMID 14598172
   MetaNetX MNXR106287

715. transport of histidine and ornithine (cytosol to mitochondria)
   H+ [cytosol] + histidine [cytosol] + ornithine [mitochondria] → H+ [mitochondria] + histidine [mitochondria] + ornithine [cytosol]
   Genes: SLC25A15 or SLC25A2
   Evidence: PMID 14598172
   MetaNetX MNXR106284

716. transport of histidine (cytosol to mitochondria)
   H+ [inner mitochondria] + histidine [mitochondria] → H+ [mitochondria] + histidine [cytosol]
   Genes: SLC25A2
   Evidence: PMID 14598172, 8132483
   MetaNetX MNXR100647

717. transport of histidine (cytosol to mitochondria)
   H+ [inner mitochondria] + histidine [cytosol] → H+ [mitochondria] + histidine [mitochondria]
   Genes: SLC25A2

718. transport of ornithine and tryptophan (cytosol to extracellular)
   Na+ [extracellular] + ornithine [cytosol] + tryptophan [extracellular] → Na+ [cytosol] + ornithine [extracellular] + tryptophan [cytosol]
   Genes: SLC7A6
   Evidence: PMID 14770309, 14770310
   MetaNetX MNXR105850

719. transport of methionine and ornithine (cytosol to extracellular)
   methionine [cytosol] + ornithine [extracellular] → methionine [extracellular] + ornithine [cytosol]
   Genes: SLC7A9 and SLC7A6 and SLC3A1
   Evidence: PMID 14770309, 14770310
   MetaNetX MNXR105938

720. transport of methionine and proline (cytosol to extracellular)
   methionine [extracellular] + Na+ [extracellular] + proline [cytosol] → methionine [cytosol] + Na+ [cytosol] + proline [extracellular]
   Genes: SLC7A5
   Evidence: PMID 14770309, 14770310
   MetaNetX MNXR105668

721. transport of proline (cytosol to extracellular)
   Na+ [extracellular] + proline [extracellular] → Na+ [cytosol] + proline [cytosol]
   Genes: SLC6A7 or SLC6A15 or SLC38A1 or SLC38A2 or SLC38A4 or SLC6A20
   Evidence: PMID 12845534, 10823827, 11452978, 15632147
   Rhea 28967; MetaNetX MNXR103197

722. Transport of L-Proline via Proton Symport, Reversible, Lysosomal, EC 1.14.11.2
   H+ [lysosome] + proline [lysosome] ⇌ H+ [cytosol] + proline [cytosol]
   Genes: SLC36A1
   Evidence: PMID 11390972, 11959859
   MetaNetX MNXR146138

723. Transport of L-Proline, Mitochondrial, EC 1.5.5.2
   proline [cytosol] → proline [mitochondria]
   Rhea 73811; MetaNetX MNXR146139

724. transport of proline (cytosol to mitochondria)
   H+ [inner mitochondria] + proline [mitochondria] → H+ [mitochondria] + proline [cytosol]

725. transport of glutamate and proline (cytosol to mitochondria)
   glutamate [mitochondria] + proline [cytosol] → glutamate [cytosol] + proline [mitochondria]
   Evidence: PMID 11004451, 8898903
   MetaNetX MNXR105403

726. transport of aspartate and glutamate (cytosol to mitochondria)
   aspartate [mitochondria] + glutamate [cytosol] + H+ [inner mitochondria] → aspartate [cytosol] + glutamate [mitochondria] + H+ [mitochondria]
   Genes: SLC25A13 or SLC25A12
   Evidence: PMID 14598172, 18406340
   MetaNetX MNXR96084

727. transport of 3-sulfinoalanine and aspartate (cytosol to mitochondria)
   3-sulfinoalanine [cytosol] + aspartate [mitochondria] ⇌ 3-sulfinoalanine [mitochondria] + aspartate [cytosol]
   Genes: SLC25A13 or SLC25A12
   Rhea 70975; MetaNetX MNXR94977

728. transport of 3-sulfinoalanine and glutamate (cytosol to mitochondria)
   3-sulfinoalanine [mitochondria] + glutamate [cytosol] + H+ [inner mitochondria] → 3-sulfinoalanine [cytosol] + glutamate [mitochondria] + H+ [mitochondria]
   Genes: SLC25A13 or SLC25A12

729. transport of aspartate (cytosol to extracellular)
   aspartate [cytosol] → aspartate [extracellular]
   Rhea 66332; MetaNetX MNXR96107

730. transport of aspartate (cytosol to extracellular)
   aspartate [extracellular] + Na+ [extracellular] → aspartate [cytosol] + Na+ [cytosol]
   Genes: SLC1A3 or SLC1A6 or SLC1A1 or SLC1A2
   Evidence: PMID 10823827
   MetaNetX MNXR96086

731. transport of aspartate (cytosol to extracellular)
   aspartate [extracellular] + H+ [extracellular] + K+ [cytosol] + 3 Na+ [extracellular] → aspartate [cytosol] + H+ [cytosol] + K+ [extracellular] + 3 Na+ [cytosol]
   Genes: SLC1A3 or SLC1A6 or SLC1A1 or SLC1A2 or SLC1A7
   Evidence: PMID 14530974
   MetaNetX MNXR96108

732. Aspartate Intake by System Asct-1 Transporter
   aspartate [extracellular] + Na+ [extracellular] + proline [cytosol] → aspartate [cytosol] + Na+ [cytosol] + proline [extracellular]
   Evidence: PMID 14502423, 11824937
   MetaNetX MNXR96096
   Note: ISBN:9780121533502 chapter 10, pages 389-391

733. transport of proline and serine (cytosol to extracellular)
   proline [cytosol] + serine [extracellular] ⇌ proline [extracellular] + serine [cytosol]
   Genes: SLC7A5
   Evidence: PMID 14770309, 14770310
   MetaNetX MNXR105545

734. transport of proline and tryptophan (cytosol to extracellular)
   proline [cytosol] + tryptophan [extracellular] ⇌ proline [extracellular] + tryptophan [cytosol]
   Genes: SLC7A5 or ABCA1
   Evidence: PMID 14770309, 14770310
   MetaNetX MNXR105565

735. transport of proline and tyrosine (cytosol to extracellular)
   proline [cytosol] + tyrosine [extracellular] ⇌ proline [extracellular] + tyrosine [cytosol]
   Genes: SLC7A5
   Evidence: PMID 14770309, 14770310
   MetaNetX MNXR105575

736. transport of proline and valine (cytosol to extracellular)
   proline [cytosol] + valine [extracellular] ⇌ proline [extracellular] + valine [cytosol]
   Genes: SLC7A5
   Evidence: PMID 14770309, 14770310
   MetaNetX MNXR105593

737. transport of proline and threonine (cytosol to extracellular)
   proline [cytosol] + threonine [extracellular] ⇌ proline [extracellular] + threonine [cytosol]
   Evidence: PMID 14770309, 14770310
   MetaNetX MNXR105594

738. transport of proline and serine (cytosol to extracellular)
   Na+ [extracellular] + proline [extracellular] + serine [cytosol] → Na+ [cytosol] + proline [cytosol] + serine [extracellular]
   Evidence: PMID 14770309, 14770310
   MetaNetX MNXR105747

739. transport of proline (cytosol to extracellular)
   proline [cytosol] → proline [extracellular]
   Genes: SLC7A8 or SLC36A1 or SLC43A1 or SLC7A7
   Evidence: PMID 12930836, 16288981, 911815, 10049700, 10574970, 11389679, 11557028, 11564694, 12824232, 14574404
   Rhea 73811; MetaNetX MNXR146139

740. transport of proline and tryptophan (cytosol to extracellular)
   Na+ [extracellular] + proline [extracellular] + tryptophan [cytosol] → Na+ [cytosol] + proline [cytosol] + tryptophan [extracellular]
   Evidence: PMID 14770309, 14770310
   MetaNetX MNXR105749

741. transport of proline (cytosol to mitochondria)
   H+ [inner mitochondria] + proline [cytosol] → H+ [mitochondria] + proline [mitochondria]
   Evidence: PMID 11004451

742. transport of proline and serine (cytosol to extracellular)
   Na+ [extracellular] + proline [cytosol] + serine [extracellular] → Na+ [cytosol] + proline [extracellular] + serine [cytosol]
   Genes: SLC7A5
   Evidence: PMID 14770309, 14770310
   MetaNetX MNXR105655

743. transport of proline and valine (cytosol to extracellular)
   Na+ [extracellular] + proline [extracellular] + valine [cytosol] → Na+ [cytosol] + proline [cytosol] + valine [extracellular]
   Evidence: PMID 14770309, 14770310
   MetaNetX MNXR105755

744. transport of proline and tryptophan (cytosol to extracellular)
   Na+ [extracellular] + proline [cytosol] + tryptophan [extracellular] → Na+ [cytosol] + proline [extracellular] + tryptophan [cytosol]
   Genes: SLC7A5
   Evidence: PMID 14770309, 14770310
   MetaNetX MNXR105683

745. transport of proline and threonine (cytosol to extracellular)
   Na+ [extracellular] + proline [extracellular] + threonine [cytosol] → Na+ [cytosol] + proline [cytosol] + threonine [extracellular]
   Evidence: PMID 14770309, 14770310
   MetaNetX MNXR105756

746. transport of proline and tyrosine (cytosol to extracellular)
   Na+ [extracellular] + proline [cytosol] + tyrosine [extracellular] → Na+ [cytosol] + proline [extracellular] + tyrosine [cytosol]
   Evidence: PMID 14770309, 14770310
   MetaNetX MNXR105713

747. transport of homoserine and proline (cytosol to extracellular)
   homoserine [cytosol] + Na+ [extracellular] + proline [extracellular] → homoserine [extracellular] + Na+ [cytosol] + proline [cytosol]
   Evidence: PMID 14770309, 14770310
   MetaNetX MNXR105757

748. transport of proline and valine (cytosol to extracellular)
   Na+ [extracellular] + proline [cytosol] + valine [extracellular] → Na+ [cytosol] + proline [extracellular] + valine [cytosol]
   Evidence: PMID 14770309, 14770310
   MetaNetX MNXR105779

749. transport of ornithine and proline (cytosol to extracellular)
   Na+ [extracellular] + ornithine [cytosol] + proline [extracellular] → Na+ [cytosol] + ornithine [extracellular] + proline [cytosol]
   Genes: SLC7A6
   Evidence: PMID 14770309, 14770310
   MetaNetX MNXR105875

750. transport of ornithine and tryptophan (cytosol to extracellular)
   ornithine [extracellular] + tryptophan [cytosol] → ornithine [cytosol] + tryptophan [extracellular]
   Genes: SLC7A9 and SLC7A6 and SLC3A1
   Evidence: PMID 14770309, 14770310
   MetaNetX MNXR105939

751. transport of ornithine and phenylalanine (cytosol to extracellular)
   Na+ [extracellular] + ornithine [cytosol] + phenylalanine [extracellular] → Na+ [cytosol] + ornithine [extracellular] + phenylalanine [cytosol]
   Genes: SLC7A6
   Evidence: PMID 14770309, 14770310
   MetaNetX MNXR105855

752. transport of ornithine and phenylalanine (cytosol to extracellular)
   ornithine [extracellular] + phenylalanine [cytosol] → ornithine [cytosol] + phenylalanine [extracellular]
   Genes: SLC7A9 and SLC7A6 and SLC3A1
   Evidence: PMID 14770309, 14770310
   MetaNetX MNXR105940

753. transport of ornithine and tyrosine (cytosol to extracellular)
   Na+ [extracellular] + ornithine [cytosol] + tyrosine [extracellular] → Na+ [cytosol] + ornithine [extracellular] + tyrosine [cytosol]
   Genes: SLC7A6
   Evidence: PMID 14770309, 14770310
   MetaNetX MNXR105860

754. transport of ornithine and tyrosine (cytosol to extracellular)
   ornithine [extracellular] + tyrosine [cytosol] → ornithine [cytosol] + tyrosine [extracellular]
   Genes: SLC7A9 and SLC7A6 and SLC3A1
   Evidence: PMID 14770309, 14770310
   MetaNetX MNXR105941

755. transport of cysteine and ornithine (cytosol to extracellular)
   cysteine [extracellular] + Na+ [extracellular] + ornithine [cytosol] → cysteine [cytosol] + Na+ [cytosol] + ornithine [extracellular]
   Genes: SLC7A6
   Evidence: PMID 14770309, 14770310
   MetaNetX MNXR105865

756. transport of ornithine and proline (cytosol to extracellular)
   ornithine [extracellular] + proline [cytosol] → ornithine [cytosol] + proline [extracellular]
   Genes: SLC7A9 and SLC7A6 and SLC3A1
   Evidence: PMID 14770309, 14770310
   MetaNetX MNXR105943

757. transport of ornithine and valine (cytosol to extracellular)
   Na+ [extracellular] + ornithine [cytosol] + valine [extracellular] → Na+ [cytosol] + ornithine [extracellular] + valine [cytosol]
   Genes: SLC7A6
   Evidence: PMID 14770309, 14770310
   MetaNetX MNXR105885

758. transport of asparagine and ornithine (cytosol to extracellular)
   asparagine [cytosol] + ornithine [extracellular] → asparagine [extracellular] + ornithine [cytosol]
   Genes: SLC7A9 and SLC7A6 and SLC3A1
   Evidence: PMID 14770309, 14770310
   MetaNetX MNXR105944

759. transport of ornithine and threonine (cytosol to extracellular)
   Na+ [extracellular] + ornithine [cytosol] + threonine [extracellular] → Na+ [cytosol] + ornithine [extracellular] + threonine [cytosol]
   Genes: SLC7A6
   Evidence: PMID 14770309, 14770310
   MetaNetX MNXR105890

760. transport of ornithine and valine (cytosol to extracellular)
   ornithine [extracellular] + valine [cytosol] → ornithine [cytosol] + valine [extracellular]
   Genes: SLC7A9 and SLC7A6 and SLC3A1
   Evidence: PMID 14770309, 14770310
   MetaNetX MNXR105945

761. transport of valine (cytosol to extracellular)
   valine [cytosol] ⇌ valine [extracellular]
   Genes: (SLC7A8 and SLC3A2) or SLC7A5 or SLC36A1 or SLC43A1 or SLC7A7 or SLC43A2
   Evidence: PMID 12930836, 16288981, 911815, 10049700, 10574970, 11389679, 11557028, 11564694, 12824232, 14574404
   Rhea 29703; MetaNetX MNXR105190

762. transport of valine (cytosol to extracellular)
   Na+ [extracellular] + valine [extracellular] → Na+ [cytosol] + valine [cytosol]
   Genes: SLC6A15 or SLC6A19
   Evidence: PMID 12930836, 17322374
   Rhea 29267; MetaNetX MNXR105189

763. Valine Reversible Mitochondrial Transport
   valine [cytosol] ⇌ valine [mitochondria]
   Evidence: PMID 11004451
   Rhea 29703; MetaNetX MNXR105190

764. transport of valine (cytosol to mitochondria)
   H+ [inner mitochondria] + valine [cytosol] → H+ [mitochondria] + valine [mitochondria]
   MetaNetX MNXR105190

765. transport of serine and valine (cytosol to extracellular)
   serine [cytosol] + valine [extracellular] ⇌ serine [extracellular] + valine [cytosol]
   Genes: SLC7A5
   Evidence: PMID 14770309, 14770310
   MetaNetX MNXR105547

766. transport of serine and tryptophan (cytosol to extracellular)
   serine [cytosol] + tryptophan [extracellular] ⇌ serine [extracellular] + tryptophan [cytosol]
   Genes: SLC7A5
   Evidence: PMID 14770309, 14770310
   MetaNetX MNXR105540

767. transport of serine and threonine (cytosol to extracellular)
   serine [cytosol] + threonine [extracellular] ⇌ serine [extracellular] + threonine [cytosol]
   Genes: SLC7A5
   Evidence: PMID 14770309, 14770310
   MetaNetX MNXR105548

768. transport of serine and tryptophan (cytosol to extracellular)
   Na+ [extracellular] + serine [extracellular] + tryptophan [cytosol] → Na+ [cytosol] + serine [cytosol] + tryptophan [extracellular]
   Genes: SLC7A6 or SLC7A5
   Evidence: PMID 14770309, 14770310
   MetaNetX MNXR105651

769. transport of serine and tryptophan (cytosol to extracellular)
   Na+ [extracellular] + serine [cytosol] + tryptophan [extracellular] → Na+ [cytosol] + serine [extracellular] + tryptophan [cytosol]
   Genes: SLC7A5
   Evidence: PMID 14770309, 14770310
   MetaNetX MNXR105677

770. transport of serine and tyrosine (cytosol to extracellular)
   Na+ [extracellular] + serine [extracellular] + tyrosine [cytosol] → Na+ [cytosol] + serine [cytosol] + tyrosine [extracellular]
   Genes: SLC7A5
   Evidence: PMID 14770309, 14770310
   MetaNetX MNXR105653

771. transport of serine and tyrosine (cytosol to extracellular)
   Na+ [extracellular] + serine [cytosol] + tyrosine [extracellular] → Na+ [cytosol] + serine [extracellular] + tyrosine [cytosol]
   Genes: SLC7A6
   Evidence: PMID 14770309, 14770310
   MetaNetX MNXR105707

772. transport of serine and valine (cytosol to extracellular)
   Na+ [extracellular] + serine [extracellular] + valine [cytosol] → Na+ [cytosol] + serine [cytosol] + valine [extracellular]
   Genes: SLC7A5
   Evidence: PMID 14770309, 14770310
   MetaNetX MNXR105656

773. transport of serine and threonine (cytosol to extracellular)
   Na+ [extracellular] + serine [cytosol] + threonine [extracellular] → Na+ [cytosol] + serine [extracellular] + threonine [cytosol]
   Genes: SLC7A6 or SLC1A5 or SLC1A4
   Evidence: PMID 14770309, 14770310
   MetaNetX MNXR104847

774. transport of serine and threonine (cytosol to extracellular)
   Na+ [extracellular] + serine [extracellular] + threonine [cytosol] → Na+ [cytosol] + serine [cytosol] + threonine [extracellular]
   Genes: SLC1A5 or SLC1A4
   Evidence: PMID 14770309, 14770310
   MetaNetX MNXR104349

775. transport of cystine and serine (cytosol to extracellular)
   cystine [extracellular] + serine [cytosol] → cystine [cytosol] + serine [extracellular]
   Genes: SLC7A9 and SLC7A6 and SLC3A1

776. transport of serine (cytosol to extracellular)
   H+ [extracellular] + serine [extracellular] → H+ [cytosol] + serine [cytosol]
   Genes: SLC36A1 or SLC36A3 or SLC36A2
   Evidence: PMID 12748860
   MetaNetX MNXR104352

777. transport of serine (cytosol to extracellular)
   Na+ [extracellular] + serine [extracellular] → Na+ [cytosol] + serine [cytosol]
   Genes: SLC6A15 or SLC38A1 or SLC38A2 or SLC38A4 or SLC6A19
   Evidence: PMID 12845534, 10823827, 11452978, 15632147
   Rhea 29575; MetaNetX MNXR104346

778. transport of serine (cytosol to extracellular)
   H+ [cytosol] + Na+ [extracellular] + serine [extracellular] → H+ [extracellular] + Na+ [cytosol] + serine [cytosol]
   Genes: SLC38A5 or SLC38A1 or SLC38A2 or SLC38A4
   Evidence: PMID 12845534
   MetaNetX MNXR104346

779. transport of serine (cytosol to extracellular)
   H+ [cytosol] + 2 Na+ [extracellular] + serine [extracellular] → H+ [extracellular] + 2 Na+ [cytosol] + serine [cytosol]
   Genes: SLC38A5
   MetaNetX MNXR104353

780. transport of chloride and serine (cytosol to extracellular)
   chloride [extracellular] + 2 Na+ [extracellular] + serine [extracellular] → chloride [cytosol] + 2 Na+ [cytosol] + serine [cytosol]
   Genes: SLC6A14

781. Serine Transport by B0At3
   chloride [extracellular] + Na+ [extracellular] + serine [extracellular] → chloride [cytosol] + Na+ [cytosol] + serine [cytosol]
   Genes: CLTRN and SLC6A18

782. transport of threonine (cytosol to extracellular)
   threonine [extracellular] → threonine [cytosol]
   Genes: (SLC7A8 and SLC3A2) or SLC7A5 or SLC36A1 or SLC7A10 or SLC43A1 or SLC7A7 or SLC7A3
   Evidence: PMID 12930836, 16288981, 911815, 10049700, 10574970, 11389679, 11557028, 11564694, 12824232, 14574404
   Rhea 35019; MetaNetX MNXR104852

783. transport of threonine (cytosol to mitochondria)
   threonine [cytosol] → threonine [mitochondria]
   Evidence: PMID 911815, 12930836, 16288981
   Rhea 35019; MetaNetX MNXR104852

784. transport of threonine and tryptophan (cytosol to extracellular)
   threonine [cytosol] + tryptophan [extracellular] ⇌ threonine [extracellular] + tryptophan [cytosol]
   Genes: SLC7A5
   Evidence: PMID 14770309, 14770310
   MetaNetX MNXR105568

785. transport of threonine (cytosol to extracellular)
   Na+ [extracellular] + threonine [extracellular] → Na+ [cytosol] + threonine [cytosol]
   Genes: SLC6A15 or SLC38A1 or SLC38A2 or SLC38A4
   Evidence: PMID 12845534, 10823827, 11452978, 15632147
   Rhea 69999; MetaNetX MNXR104842

786. transport of threonine and tyrosine (cytosol to extracellular)
   threonine [cytosol] + tyrosine [extracellular] ⇌ threonine [extracellular] + tyrosine [cytosol]
   Genes: SLC7A5
   Evidence: PMID 14770309, 14770310
   MetaNetX MNXR105578

787. transport of threonine and valine (cytosol to extracellular)
   threonine [cytosol] + valine [extracellular] ⇌ threonine [extracellular] + valine [cytosol]
   Genes: SLC7A5
   Evidence: PMID 14770309, 14770310
   MetaNetX MNXR105601

788. transport of threonine and tryptophan (cytosol to extracellular)
   Na+ [extracellular] + threonine [extracellular] + tryptophan [cytosol] → Na+ [cytosol] + threonine [cytosol] + tryptophan [extracellular]
   Evidence: PMID 14770309, 14770310
   MetaNetX MNXR105786

789. transport of methionine and threonine (cytosol to extracellular)
   methionine [extracellular] + Na+ [extracellular] + threonine [cytosol] → methionine [cytosol] + Na+ [cytosol] + threonine [extracellular]
   Genes: SLC7A5
   Evidence: PMID 14770309, 14770310
   MetaNetX MNXR105671

790. transport of proline and threonine (cytosol to extracellular)
   Na+ [extracellular] + proline [cytosol] + threonine [extracellular] → Na+ [cytosol] + proline [extracellular] + threonine [cytosol]
   Evidence: PMID 14770309, 14770310
   MetaNetX MNXR105790

791. transport of proline (cytosol to extracellular)
   H+ [extracellular] + proline [extracellular] → H+ [cytosol] + proline [cytosol]
   Genes: SLC36A1 or SLC36A4 or SLC36A3 or SLC36A2
   Evidence: PMID 12748860
   MetaNetX MNXR146138

792. Glutamate Intake by System Asct-1 Transporter
   glutamate [extracellular] + Na+ [extracellular] + proline [cytosol] → glutamate [cytosol] + Na+ [cytosol] + proline [extracellular]
   Evidence: PMID 14502423, 11824937
   MetaNetX MNXR100286
   Note: ISBN:9780121533502 chapter 10, pages 389-391

793. transport of cystine and glutamate (cytosol to extracellular)
   cystine [extracellular] + glutamate [cytosol] → cystine [cytosol] + glutamate [extracellular]
   Genes: SLC7A11 and SLC3A2
   Evidence: PMID 14770309, 14770310
   Rhea 70995; MetaNetX MNXR97013

794. transport of glutamate (cytosol to extracellular)
   glutamate [extracellular] + H+ [extracellular] + K+ [cytosol] + 3 Na+ [extracellular] → glutamate [cytosol] + H+ [cytosol] + K+ [extracellular] + 3 Na+ [cytosol]
   Genes: SLC1A3 or SLC1A6 or SLC1A1 or SLC1A2 or SLC1A7
   Evidence: PMID 14530974
   MetaNetX MNXR100302

795. transport of glutamate (cytosol to mitochondria)
   glutamate [cytosol] + H+ [cytosol] → glutamate [mitochondria] + H+ [mitochondria]
   Genes: SLC25A22 or SLC25A18
   Evidence: PMID 14598172, 8132483
   MetaNetX MNXR100300

796. transport of glutamate (cytosol to extracellular)
   ATP [cytosol] + glutamate [cytosol] + H2O [cytosol] → ADP [cytosol] + glutamate [extracellular] + H+ [cytosol] + Pi [cytosol]
   Genes: SLC17A6 or SLC17A7 or SLC17A8
   MetaNetX MNXR100297

797. transport of glutamate (cytosol to extracellular)
   glutamate [extracellular] + Na+ [extracellular] → glutamate [cytosol] + Na+ [cytosol]
   Genes: SLC1A3 or SLC1A6 or SLC1A1 or SLC1A2 or SLC1A7
   Evidence: PMID 10823827
   MetaNetX MNXR195441

798. transport of glutamate (cytosol to endoplasmic reticulum)
   glutamate [cytosol] ⇌ glutamate [endoplasmic reticulum]
   Rhea 66336; MetaNetX MNXR145089

799. Orotate-Glutamate Antiport, EC 3.1.1.31
   glutamate [cytosol] + orotate [extracellular] ⇌ glutamate [extracellular] + orotate [cytosol]
   Genes: SLC22A7
   Rhea 72043; MetaNetX MNXR102228

800. Glutamate Transport by B0At3
   chloride [extracellular] + glutamate [extracellular] + Na+ [extracellular] → chloride [cytosol] + glutamate [cytosol] + Na+ [cytosol]
   Genes: CLTRN and SLC6A18

801. transport of orotate (cytosol to extracellular)
   orotate [cytosol] ⇌ orotate [extracellular]
   Evidence: PMID 7419607
   MetaNetX MNXR102230

802. Orotate Transporter
   H+ [extracellular] + orotate [extracellular] → H+ [cytosol] + orotate [cytosol]
   Evidence: PMID 21749716
   MetaNetX MNXR102227

803. Transport of L-Proline by the Apical Imino Amino Acid Transporters
   chloride [extracellular] + 2 Na+ [extracellular] + proline [extracellular] → chloride [cytosol] + 2 Na+ [cytosol] + proline [cytosol]
   Genes: CLTRN and SLC6A20
   Evidence: PMID 19657969, 15632147, 18195088, 18400692
   MetaNetX MNXR103192

804. transport of proline (cytosol to extracellular)
   2 Na+ [extracellular] + proline [extracellular] → 2 Na+ [cytosol] + proline [cytosol]
   Genes: SLC6A7
   MetaNetX MNXR103212

805. transport of chloride and proline (cytosol to extracellular)
   chloride [extracellular] + Na+ [extracellular] + proline [extracellular] → chloride [cytosol] + Na+ [cytosol] + proline [cytosol]
   Genes: SLC6A7

806. transport of threonine and tryptophan (cytosol to extracellular)
   Na+ [extracellular] + threonine [cytosol] + tryptophan [extracellular] → Na+ [cytosol] + threonine [extracellular] + tryptophan [cytosol]
   Genes: SLC7A5
   Evidence: PMID 14770309, 14770310
   MetaNetX MNXR105686

807. transport of homoserine and threonine (cytosol to extracellular)
   homoserine [cytosol] + Na+ [extracellular] + threonine [extracellular] → homoserine [extracellular] + Na+ [cytosol] + threonine [cytosol]
   Evidence: PMID 14770309, 14770310
   MetaNetX MNXR105792

808. transport of phenylalanine and threonine (cytosol to extracellular)
   Na+ [extracellular] + phenylalanine [extracellular] + threonine [cytosol] → Na+ [cytosol] + phenylalanine [cytosol] + threonine [extracellular]
   Evidence: PMID 14770309, 14770310
   MetaNetX MNXR105701

809. Transport of Methyl-Histidine by System L Transport (Lat2), EC 3.1.1.4
   phenylalanine [cytosol] + 3-Methylhistidine [extracellular] ⇌ phenylalanine [extracellular] + 3-Methylhistidine [cytosol]
   Evidence: PMID 2506342

810. Transport of L-Phenylalanine by Atb0 Transporter
   chloride [extracellular] + 2 Na+ [extracellular] + phenylalanine [extracellular] → chloride [cytosol] + 2 Na+ [cytosol] + phenylalanine [cytosol]
   Genes: SLC6A14
   Evidence: PMID 18195088
   MetaNetX MNXR102623

811. Transport of Phenylalanine by Y+Lat1 Or Y+Lat2 with Symport of H
   arginine [cytosol] + H+ [extracellular] + phenylalanine [extracellular] → arginine [extracellular] + H+ [cytosol] + phenylalanine [cytosol]
   Genes: (SLC7A6 and SLC3A2) or (SLC7A7 and SLC3A2)
   Evidence: PMID 11546643, 18195088
   MetaNetX MNXR102638

812. Phenylalanine Transport by B0At3
   chloride [extracellular] + Na+ [extracellular] + phenylalanine [extracellular] → chloride [cytosol] + Na+ [cytosol] + phenylalanine [cytosol]
   Genes: CLTRN and SLC6A18

813. Transport of Methyl-Histidine by System N Transport, EC 3.1.1.4
   Na+ [cytosol] + 3-Methylhistidine [cytosol] ⇌ Na+ [extracellular] + 3-Methylhistidine [extracellular]
   Evidence: PMID 2506342

814. Transport of Methyl-Histidine by System L Transport (Lat1), EC 3.1.1.4
   leucine [cytosol] + 3-Methylhistidine [extracellular] ⇌ leucine [extracellular] + 3-Methylhistidine [cytosol]
   Evidence: PMID 2506342

815. transport of chloride and leucine (cytosol to extracellular)
   chloride [extracellular] + leucine [extracellular] + 2 Na+ [extracellular] → chloride [cytosol] + leucine [cytosol] + 2 Na+ [cytosol]
   Genes: SLC6A14

816. Transport of 3-O-Methyldopa
   3-O-methyldopa [extracellular] + leucine [cytosol] ⇌ 3-O-methyldopa [cytosol] + leucine [extracellular]
   Evidence: PMID 2095572
   MetaNetX MNXR155152

817. Transport of 3-Methoxy-Tyrosine into Mitochondrial
   3-O-methyldopa [cytosol] → 3-O-methyldopa [mitochondria]
   MetaNetX MNXR155153

818. Leucine Transport by B0At3
   chloride [extracellular] + leucine [extracellular] + Na+ [extracellular] → chloride [cytosol] + leucine [cytosol] + Na+ [cytosol]
   Genes: CLTRN and SLC6A18

819. Transport of L-Threonine by Atb0 Transporter
   chloride [extracellular] + 2 Na+ [extracellular] + threonine [extracellular] → chloride [cytosol] + 2 Na+ [cytosol] + threonine [cytosol]
   Genes: SLC6A14
   Evidence: PMID 18195088
   MetaNetX MNXR104837

820. transport of threonine and tyrosine (cytosol to extracellular)
   Na+ [extracellular] + threonine [cytosol] + tyrosine [extracellular] → Na+ [cytosol] + threonine [extracellular] + tyrosine [cytosol]
   Evidence: PMID 14770309, 14770310
   MetaNetX MNXR105716

821. transport of tryptophan and tyrosine (cytosol to extracellular)
   tryptophan [cytosol] + tyrosine [extracellular] ⇌ tryptophan [extracellular] + tyrosine [cytosol]
   Genes: SLC7A5
   Evidence: PMID 14770309, 14770310
   MetaNetX MNXR105562

822. transport of tryptophan (cytosol to extracellular)
   tryptophan [cytosol] ⇌ tryptophan [extracellular]
   Genes: (SLC7A8 and SLC3A2) or SLC7A5 or SLC16A10 or SLC36A1 or SLC43A1 or SLC7A7 or SLC43A2
   Evidence: PMID 12930836, 16288981, 911815, 10049700, 10574970, 11389679, 11557028, 11564694, 12824232, 14574404
   Rhea 70947; MetaNetX MNXR146605

823. transport of tryptophan (cytosol to extracellular)
   Na+ [extracellular] + tryptophan [extracellular] → Na+ [cytosol] + tryptophan [cytosol]
   Genes: SLC6A19
   Rhea 68252; MetaNetX MNXR104951

824. transport of tryptophan and valine (cytosol to extracellular)
   tryptophan [cytosol] + valine [extracellular] ⇌ tryptophan [extracellular] + valine [cytosol]
   Genes: SLC7A5
   Evidence: PMID 14770309, 14770310
   MetaNetX MNXR105567

825. transport of tryptophan and tyrosine (cytosol to extracellular)
   Na+ [extracellular] + tryptophan [extracellular] + tyrosine [cytosol] → Na+ [cytosol] + tryptophan [cytosol] + tyrosine [extracellular]
   Genes: SLC7A5
   Evidence: PMID 14770309, 14770310
   MetaNetX MNXR105680

826. transport of tryptophan and tyrosine (cytosol to extracellular)
   Na+ [extracellular] + tryptophan [cytosol] + tyrosine [extracellular] → Na+ [cytosol] + tryptophan [extracellular] + tyrosine [cytosol]
   Evidence: PMID 14770309, 14770310
   MetaNetX MNXR105709

827. transport of tryptophan and valine (cytosol to extracellular)
   Na+ [extracellular] + tryptophan [extracellular] + valine [cytosol] → Na+ [cytosol] + tryptophan [cytosol] + valine [extracellular]
   Genes: SLC7A5
   Evidence: PMID 14770309, 14770310
   MetaNetX MNXR105685

828. transport of tryptophan and valine (cytosol to extracellular)
   Na+ [extracellular] + tryptophan [cytosol] + valine [extracellular] → Na+ [cytosol] + tryptophan [extracellular] + valine [cytosol]
   Evidence: PMID 14770309, 14770310
   MetaNetX MNXR105774

829. Transport of L-Tryptophan by Atb0 Transporter
   chloride [extracellular] + 2 Na+ [extracellular] + tryptophan [extracellular] → chloride [cytosol] + 2 Na+ [cytosol] + tryptophan [cytosol]
   Genes: SLC6A14
   Evidence: PMID 18195088
   MetaNetX MNXR104942

830. Transport of 3-Hydroxy-L-Kynurenine
   3-hydroxy-L-kynurenine [extracellular] + tryptophan [cytosol] ⇌ 3-hydroxy-L-kynurenine [cytosol] + tryptophan [extracellular]
   Genes: SLC7A5
   Rhea 71187; MetaNetX MNXR158233

831. Tyrptophan Transport by B0At3
   chloride [extracellular] + Na+ [extracellular] + tryptophan [extracellular] → chloride [cytosol] + Na+ [cytosol] + tryptophan [cytosol]
   Genes: CLTRN and SLC6A18

832. transport of tyrosine and valine (cytosol to extracellular)
   tyrosine [cytosol] + valine [extracellular] ⇌ tyrosine [extracellular] + valine [cytosol]
   Genes: SLC7A5
   Evidence: PMID 14770309, 14770310
   MetaNetX MNXR105577

833. transport of tyrosine and valine (cytosol to extracellular)
   Na+ [extracellular] + tyrosine [extracellular] + valine [cytosol] → Na+ [cytosol] + tyrosine [cytosol] + valine [extracellular]
   Evidence: PMID 14770309, 14770310
   MetaNetX MNXR105715

834. transport of threonine and valine (cytosol to extracellular)
   Na+ [extracellular] + threonine [cytosol] + valine [extracellular] → Na+ [cytosol] + threonine [extracellular] + valine [cytosol]
   Evidence: PMID 14770309, 14770310
   MetaNetX MNXR105781

835. transport of methionine and valine (cytosol to extracellular)
   methionine [extracellular] + Na+ [extracellular] + valine [cytosol] → methionine [cytosol] + Na+ [cytosol] + valine [extracellular]
   Genes: SLC7A5
   Evidence: PMID 14770309, 14770310
   MetaNetX MNXR105670

Subsystem: Transport reactions